# Sulfur cycle - Komagataeibacter saccharivorans
KEGG pathway ksc01320
Organism: Komagataeibacter saccharivorans (Prokaryotes > Bacteria > Alphaproteobacteria > Komagataeibacter)
The steps and any description are KEGG's general ones. This genome's genes are matched to them by orthology.
Class: Pathway map

Assimilatory sulfate reduction, sulfate => H2S (module M00176, complete in this genome)
Step 1: Sulfate => Adenylyl sulfate. ATP + Sulfate <=> Diphosphate + Adenylyl sulfate (R00529, EC 2.7.7.4). Catalysed by bifunctional enzyme CysN/CysC: cysNC (CD178_02331); sulfate adenylyltransferase subunit 2: cysD (CD178_02332).
Step 2: Adenylyl sulfate => 3'-Phosphoadenylyl sulfate. ATP + Adenylyl sulfate <=> ADP + 3'-Phosphoadenylyl sulfate (R00509, EC 2.7.1.25). Catalysed by bifunctional enzyme CysN/CysC: cysNC.
Step 3: 3'-Phosphoadenylyl sulfate => Sulfite. Thioredoxin + 3'-Phosphoadenylyl sulfate <=> Thioredoxin disulfide + Sulfite + Adenosine 3',5'-bisphosphate (R02021, EC 1.8.4.8). Catalysed by phosphoadenosine phosphosulfate reductase: cysH (CD178_02333).
Step 4: Sulfite => Hydrogen sulfide. Hydrogen sulfide + 3 NADP+ + 3 H2O <=> Sulfite + 3 NADPH + 3 H+ (R00858, EC 1.8.1.2). Catalysed by sulfite reductase (NADPH) flavoprotein alpha-component: narB (CD178_02565); sulfite reductase (NADPH) hemoprotein beta-component: sir (CD178_02329).

Further reactions
* Hydrogen sulfide => L-Cysteine. O-Acetyl-L-serine + Hydrogen sulfide <=> L-Cysteine + Acetate (R00897, EC 2.5.1.47). Catalysed by cysteine synthase: cysK_1 (CD178_01405), cysK_2 (CD178_01608).

Modules complete in this genome
* Cysteine biosynthesis, serine => cysteine (M00021)
* Assimilatory sulfate reduction, sulfate => H2S (M00176)
